AGORA2 Streptococcus sobrinus TCI 28: Reactions with no subsystem
Organism: Streptococcus sobrinus TCI 28
2 reactions and 5 genes.

1. ATP synthase (four protons for one ATP), EC 3.6.3.14
   ADP [cytosol] + 4 proton [extracellular space] + hydrogenphosphate [cytosol] → ATP [cytosol] + Water [cytosol] + 3 proton [cytosol]
   Genes: K11_RS0101470 and K11_RS0101480 and K11_RS0101475 and unknown genes and K11_RS0101490 and unknown gene and K11_RS0101485 and unknown gene

2. bio1
   0.0079397 10-Formyltetrahydrofolate + 0.0079397 2-Demethylmenaquinone 8 + 0.0079397 5-Methyltetrahydrofolate + 0.0079397 acyl carrier protein + 0.0018061 Peptidoglycan polymer (n subunits) + 0.0079397 Adenosylcobalamin + 0.0018061 Anteisoheptadecanoyllipoteichoic acid (n=24), linked, unsubstituted + 0.0018061 Anteisoheptadecanoyllipoteichoic acid (n=24), linked, N-acetyl-D-glucosamine + 0.0018061 Anteisoheptadecanoyllipoteichoic acid (n=24), linked, D-alanine substituted + 0.0018061 Anteisoheptadecanoyllipoteichoic acid (n=24), linked, glucose substituted + 0.26756 L-alanine + 0.0079397 S-Adenosyl-L-methionine + 0.1934 L-arginine + 0.14833 L-asparagine + 0.14833 L-aspartate + 41.2914 ATP + 0.0079397 calcium(2+) + 0.0079397 Chloride + 0.0085871 cardiolipin (tetraoctadecanoyl, n-C18:0) + 0.0085871 cardiolipin (14-methyl-hexadecanoyl, anteiso-C17) + 0.0085871 cardiolipin (15-methyl-hexadecanoyl, iso-C17) + 0.0079397 Coenzyme A + 0.0079397 Co2+ + 0.026124 CTP + 0.0079397 Cu2+ + 0.056954 L-cysteine + 0.015185 dATP + 0.011691 dCTP + 0.011691 dGTP + DNA replication + 0.015185 dTTP + 0.0079397 Flavin adenine dinucleotide oxidized + 0.0079397 Fe2+ + 0.0079397 Fe3+ + 0.261 L-glutamine + 0.261 L-glutamate + 0.40933 Glycine + 0.0018061 glycerol teichoic acid (n=45), linked, unsubstituted + 0.0018061 glycerol teichoic acid (n=45), linked, D-ala substituted + 0.0018061 glycerol teichoic acid (n=45), linked, glucose substituted + 0.0079397 Reduced glutathione + 0.042403 GTP + 41.257 proton + 0.081948 L-histidine + 0.0018061 Isoheptadecanoyllipoteichoic acid (n=24), linked, unsubstituted + 0.0018061 Isoheptadecanoyllipoteichoic acid (n=24), linked, N-acetyl-D-glucosamine + 0.0018061 Isoheptadecanoyllipoteichoic acid (n=24), linked, D-alanine substituted + 0.0018061 Isoheptadecanoyllipoteichoic acid (n=24), linked, glucose substituted + 0.27043 L-isoleucine + 0.0079397 potassium + 0.34746 L-leucine + 0.3237 L-lysine + 0.1135 L-methionine + 0.0079397 magnesium + 0.0079397 Mn2+ + 0.0079397 Menaquinone 8 + 0.0079397 Nicotinamide adenine dinucleotide + 0.0079397 Nicotinamide adenine dinucleotide phosphate + 0.0085871 phosphatidylethanolamine (dioctadecanoyl, n-C18:0) + 0.0085871 Phosphatidylethanolamine (14-methyl-hexadecanoyl, anteiso-C17) + 0.0085871 Phosphatidylethanolamine (15-methyl-hexadecanoyl, iso-C17) + 0.0085871 Phosphatidylglycerol (dioctadecanoyl, n-C18:0) + 0.0085871 Phosphatidylglycerol (14-methyl-hexadecanoyl, anteiso-C17) + 0.0085871 Phosphatidylglycerol (15-methyl-hexadecanoyl, iso-C17) + 0.17619 L-phenylalanine + 0.0079397 Protoheme + 0.16103 L-proline + Protein biosynthesis + 0.0079397 Putrescine + 0.0079397 Pyridoxal 5-phosphate + 0.0079397 Ubiquinone-8 + 0.0079397 Riboflavin + RNA transcription + 0.21675 L-serine + 0.0079397 Siroheme + 0.0079397 sulfate + 0.0079397 Spermidine + 0.0018061 Stearoyllipoteichoic acid (n=24), linked, unsubstituted + 0.0018061 Stearoyllipoteichoic acid (n=24), linked, N-acetyl-D-glucosamine + 0.0018061 Stearoyllipoteichoic acid (n=24), linked, D-alanine substituted + 0.0018061 Stearoyllipoteichoic acid (n=24), linked, glucose substituted + 0.0018061 minor teichoic acid (acetylgalactosamine glucose phosphate, n=30) + 0.0079397 5,6,7,8-Tetrahydrofolate + 0.0079397 Thiamine diphosphate + 0.18684 L-threonine + 0.054496 L-tryptophan + 0.11104 L-tyrosine + 0.0018061 Undecaprenyl diphosphate + 0.028225 UTP + 0.30772 L-valine + 0.0079397 Zinc → 0.0072242 Peptidoglycan polymer (n-1 subunits) + 41.257 ADP + 0.0079397 apoprotein + Produced biomass + 0.0079397 Cobinamide + 0.0079397 5,6-Dimethylbenzimidazole + 45.354 Water + 41.2491 hydrogenphosphate + 0.1849 Diphosphate  (cytosol)